Path2Models BMID000000142689: Pyruvate metabolism
Organism: Mycoplasma gallisepticum NC96_1596-4-2P
15 reactions and 8 genes.
The model assigns no subsystems; reactions are grouped by the KEGG pathway of their KEGG reaction, so a group may be only a fragment of its pathway. Arrows are two-way because the pipeline did not curate directions.

1. acetyl-CoA:phosphate acetyltransferase, EC 2.3.1.8
   CoA + acetyl phosphate(2-) <=> acetyl-CoA(4-) + phosphate  (intracellular)
   Genes: HFMG96NCA_4986
   KEGG R00230

2. acetyl-CoA:enzyme N6-(dihydrolipoyl)lysine S-acetyltransferase, EC 2.3.1.12
   dihydrolipoylprotein + acetyl-CoA(4-) <=> CoA + [Dihydrolipoyllysine-residue acetyltransferase] S-acetyldihydrolipoyllysine  (intracellular)
   Genes: HFMG96NCA_3779 or HFMG96NCA_3775 or HFMG96NCA_3785 or HFMG96NCA_3791
   KEGG R02569

3. R03270, EC 1.2.4.1
   H(+) + [Dihydrolipoyllysine-residue acetyltransferase] S-acetyldihydrolipoyllysine + Thiamine diphosphate <=> 2-Hydroxyethyl-ThPP + Enzyme N6-(lipoyl)lysine  (intracellular)
   Genes: HFMG96NCA_3785 or HFMG96NCA_3791 or HFMG96NCA_3775 or HFMG96NCA_3779
   KEGG R03270

4. pyruvate:thiamin diphosphate acetaldehydetransferase (decarboxylating), EC 1.2.4.1, 2.2.1.6, 4.1.1.1
   H(+) + H(+) + pyruvate + Thiamine diphosphate <=> CO(2) + 2-Hydroxyethyl-ThPP  (intracellular)
   Genes: HFMG96NCA_3785 or HFMG96NCA_3791 or HFMG96NCA_3775 or HFMG96NCA_3779
   KEGG R00014

5. pyruvate:ferredoxin 2-oxidoreductase (CoA-acetylating), EC 1.2.7.-, 1.2.7.1
   H(+) + CO(2) + reduced ferredoxin + acetyl-CoA(4-) <=> CoA + oxidized ferredoxin + pyruvate  (intracellular)
   Genes: HFMG96NCA_3775 or HFMG96NCA_3779 or HFMG96NCA_3785 or HFMG96NCA_3791
   KEGG R01196

6. (S)-Lactate:NAD+ oxidoreductase, EC 1.1.1.27
   H(+) + NADH(2-) + pyruvate <=> (S)-lactate + NAD(+)  (intracellular)
   Genes: HFMG96NCA_0475
   KEGG R00703

7. (S)-Lactate:ferricytochrome-c 2-oxidoreductase, EC 1.1.2.3
   2 H(+) + pyruvate + 2 ferrocytochrome c <=> (S)-lactate + 2 ferricytochrome c  (intracellular)
   Genes: HFMG96NCA_0475
   KEGG R00196

8. (S)-Lactate:oxaloacetate oxidoreductase, EC 1.1.99.7
   pyruvate + (S)-malate <=> (S)-lactate + oxaloacetate  (intracellular)
   Genes: HFMG96NCA_0475
   KEGG R01447

9. enzyme N6-(dihydrolipoyl)lysine:NAD+ oxidoreductase, EC 1.8.1.4
   H(+) + NADH(2-) + Enzyme N6-(lipoyl)lysine <=> dihydrolipoylprotein + NAD(+)  (intracellular)
   Genes: HFMG96NCA_3775 or HFMG96NCA_3779 or HFMG96NCA_3785 or HFMG96NCA_3791
   KEGG R07618

10. ATP:pyruvate 2-O-phosphotransferase, EC 2.7.1.40
   pyruvate + ATP <=> H(+) + ADP + phosphoenolpyruvate  (intracellular)
   Genes: HFMG96NCA_3759
   KEGG R00200

11. NTP:pyruvate O2-phosphotransferase, EC 2.7.1.40
   pyruvate + ribonucleoside triphosphate <=> ribonucleoside diphosphate + phosphoenolpyruvate  (intracellular)
   Genes: HFMG96NCA_3759
   KEGG R02320

12. ATP:pyruvate,water phosphotransferase, EC 2.7.9.2
   H2O + pyruvate + ATP <=> 2 H(+) + AMP + phosphoenolpyruvate + phosphate  (intracellular)
   Genes: HFMG96NCA_3759
   KEGG R00199

13. Acetyl-CoA:formate C-acetyltransferase, EC 1.97.1.4, 2.3.1.54
   CoA + pyruvate <=> acetyl-CoA(4-) + formate  (intracellular)
   Genes: HFMG96NCA_3775 or HFMG96NCA_3779 or HFMG96NCA_3785 or HFMG96NCA_3791
   KEGG R00212

14. ATP:acetate phosphotransferase, EC 2.7.2.1, 2.7.2.15
   acetyl phosphate(2-) + ADP <=> acetate + ATP  (intracellular)
   Genes: HFMG96NCA_3803
   KEGG R00315

15. diphosphate:acetate phosphotransferase, EC 2.7.2.12
   acetyl phosphate(2-) + phosphate <=> diphosphate(3-) + acetate  (intracellular)
   Genes: HFMG96NCA_3803
   KEGG R00320